Fatty Acid Degradation in Actinomadura chibensis
Subsystem of 392828.3 (emmamglass/ProbioticsAndWomensHealth), a genome-scale metabolic model of Actinomadura chibensis. It holds 12 reactions and 110 genes.
The model file names no subsystems; reactions are grouped by the subsystem or pathway that their identifiers have in BiGG, VMH, KEGG or MetaCyc, so a group may be only a fragment of its pathway.
Identifiers like eke:EK0264_10310 are KEGG genes, often of other species, which seem to stand in for this genome's matching genes.

reaction | equation | compartment | EC | gene rule | PMID
rxn31412_c: Butanoyl-CoA:oxygen 2-oxidoreductase | Butyryl-CoA + FAD <=> Crotonyl-CoA + FADH2 | cytosol | 1.3.3.6, 1.3.8.1, 1.3.99.- | eke:EK0264_10310 or hyn:F9K07_22795 or actw:F7P10_00150 or chy:CHY_1350 or roa:Pd630_LPD07402 or rpa:RPA1709 or cuh:BJN34_23000 or mhas:MHAS_01396 or paut:Pdca_33090 or crs:FQB35_12695 or sphz:E3D81_05400 or cdo:CDOO_09020 or rpc:RPC_2197 or actw:F7P10_41075 or aua:M673_22560 or actw:F7P10_41160 or actw:F7P10_40080 or palg:HFP57_14405 or actw:F7P10_00845 or mfj:MFLOJ_23660 or sro:Sros_3969 or pap:PSPA7_5712 or psee:FRP1_20730 or amyc:CU254_12835 or err:DVR09_05375 or bgm:CAL15_00130 or nao:Y958_19000 or vei:Veis_1810 or eke:EK0264_09235 or gwc:GWCH70_3341 or tbh:Tbon_09115 or rpa:RPA1710 or sand:H3309_14440 or rha:RHA1_ro10306 or fnu:FN1424 or sje:AAV35_002160 or gbi:PG2T_12575 or boz:DBV39_08730 or fre:Franean1_4497 or rpa:RPA4798 or gom:D7316_02529 | -
rxn34630_c: Probable Enoyl-Coa Hydratase/Isomerase | H2O + Crotonyl-CoA <=> (S)-3-Hydroxybutyryl-CoA | cytosol | 4.2.1.-, 4.2.1.17, 4.2.1.55 | bsd:BLASA_3031 or actw:F7P10_41155 or actw:F7P10_26200 or sro:Sros_8352 or bly:A2T55_15860 or psl:Psta_1892 or fri:FraEuI1c_5229 or dor:Desor_2529 or sok:D0B54_16600 or pfla:Pflav_031130 or dku:Desku_0502 or fal:FRAAL4766 or actw:F7P10_26840 or rhz:RHPLAN_20560 or mthn:4412656_00738 or magx:XM1_3401 or actw:F7P10_14385 or actw:F7P10_17670 or fri:FraEuI1c_5305 or actw:F7P10_39390 or mcht:MCHIJ_42380 or dex:HWD60_13890 or six:BSY16_4298 or pvr:PverR02_11620 or dih:G7047_07910 or rbm:TEF_02205 | -
rxn27455_c: Long-Chain-3-Hydroxyacyl-Coa Dehydrogenase | NAD + (S)-3-Hydroxybutyryl-CoA <=> NADH + H+ + Acetoacetyl-CoA | cytosol | 1.1.1.211, 1.1.1.35 | cbw:RR42_s3042 or psl:Psta_1892 | -
rxn31210_c: Acetyl-Coa C-Acyltransferase, Putative / 3-Ketoacyl-Coa Thiolase, Putative | 2 Acetyl-CoA <=> CoA + Acetoacetyl-CoA | cytosol | 2.3.1.9 | barc:AOA65_0022 or actw:F7P10_32455 or tcu:Tcur_3981 or actw:F7P10_12955 or gry:D7I44_06115 or bri:FDF13_03140 or reh:H16_A2148 or apre:CNX65_03490 or sinb:SIDU_17240 or actw:F7P10_39305 or actw:F7P10_30080 or amd:AMED_3836 or mva:Mvan_0900 or actw:F7P10_27385 | -
rxn02345_c: (S)-3-Hydroxybutanoyl-CoA 3-epimerase | (S)-3-Hydroxybutyryl-CoA <=> (R)-3-Hydroxybutanoyl-CoA | cytosol | 5.1.2.3 | psl:Psta_1892 | -
rxn01802_c: Glutaryl-CoA:(acceptor) 2,3-oxidoreductase (decarboxylating) | FAD + H+ + Glutaryl-CoA <=> CO2 + Crotonyl-CoA + FADH2 | cytosol | 1.3.99.7 | sacc:EYD13_04670 or tcu:Tcur_0541 | -
rxn31441_c: Lauroyl-CoA:(acceptor) 2,3-oxidoreductase | (2E)-Dodecenoyl-CoA + FADH2 => Lauroyl-CoA + FAD | cytosol | 1.3.3.6, 1.3.99.-, 1.3.99.13 | eke:EK0264_10310 or hyn:F9K07_22795 or actw:F7P10_00150 or roa:Pd630_LPD07402 or rpa:RPA1709 or cuh:BJN34_23000 or mhas:MHAS_01396 or paut:Pdca_33090 or sphz:E3D81_05400 or cdo:CDOO_09020 or rpc:RPC_2197 or actw:F7P10_41075 or actw:F7P10_41160 or actw:F7P10_40080 or actw:F7P10_00845 or mfj:MFLOJ_23660 or sro:Sros_3969 or pap:PSPA7_5712 or psee:FRP1_20730 or amyc:CU254_12835 or err:DVR09_05375 or bgm:CAL15_00130 or vei:Veis_1810 or eke:EK0264_09235 or tbh:Tbon_09115 or rpa:RPA1710 or sand:H3309_14440 or rha:RHA1_ro10306 or gbi:PG2T_12575 or boz:DBV39_08730 or fre:Franean1_4497 or rpa:RPA4798 or gom:D7316_02529 | -
rxn31439_c: Octanoyl-CoA:oxygen 2-oxidoreductase | (2E)-Octenoyl-CoA + FADH2 => Octanoyl-CoA + FAD | cytosol | 1.3.3.6, 1.3.99.-, 1.3.99.13 | eke:EK0264_10310 or hyn:F9K07_22795 or actw:F7P10_00150 or roa:Pd630_LPD07402 or rpa:RPA1709 or cuh:BJN34_23000 or mhas:MHAS_01396 or paut:Pdca_33090 or sphz:E3D81_05400 or cdo:CDOO_09020 or rpc:RPC_2197 or actw:F7P10_41075 or actw:F7P10_41160 or actw:F7P10_40080 or actw:F7P10_00845 or mfj:MFLOJ_23660 or sro:Sros_3969 or pap:PSPA7_5712 or psee:FRP1_20730 or amyc:CU254_12835 or err:DVR09_05375 or bgm:CAL15_00130 or vei:Veis_1810 or eke:EK0264_09235 or tbh:Tbon_09115 or rpa:RPA1710 or sand:H3309_14440 or rha:RHA1_ro10306 or gbi:PG2T_12575 or boz:DBV39_08730 or fre:Franean1_4497 or rpa:RPA4798 or gom:D7316_02529 | -
rxn31451_c: Decanoyl-CoA:(acceptor) 2,3-oxidoreductase | (2E)-Decenoyl-CoA + FADH2 => Decanoyl-CoA + FAD | cytosol | 1.3.3.6, 1.3.99.-, 1.3.99.13 | eke:EK0264_10310 or hyn:F9K07_22795 or actw:F7P10_00150 or roa:Pd630_LPD07402 or rpa:RPA1709 or cuh:BJN34_23000 or mhas:MHAS_01396 or paut:Pdca_33090 or sphz:E3D81_05400 or cdo:CDOO_09020 or rpc:RPC_2197 or actw:F7P10_41075 or actw:F7P10_41160 or actw:F7P10_40080 or actw:F7P10_00845 or mfj:MFLOJ_23660 or sro:Sros_3969 or pap:PSPA7_5712 or psee:FRP1_20730 or amyc:CU254_12835 or err:DVR09_05375 or bgm:CAL15_00130 or vei:Veis_1810 or eke:EK0264_09235 or tbh:Tbon_09115 or rpa:RPA1710 or sand:H3309_14440 or rha:RHA1_ro10306 or gbi:PG2T_12575 or boz:DBV39_08730 or fre:Franean1_4497 or rpa:RPA4798 or gom:D7316_02529 | -
rxn05871_c: primary_alcohol:NAD+ oxidoreductase | 1-Alcohol + NAD <=> NADH + H+ + RCHO | cytosol | 1.1.1.1, 1.1.1.71 | mkn:MKAN_07995 or bts:Btus_1061 or rpc:RPC_2974 or msm:MSMEG_6616 or tcu:Tcur_2022 or btk:BT9727_0165 or snz:DC008_30700 or sct:SCAT_2371 or snz:DC008_00430 or hma:pNG7278 or hma:pNG7103 or amyc:CU254_22055 or rpb:RPB_1148 or bul:BW21_1944 | -
rxn15053_c: Aldehyde:NAD+ oxidoreductase | H2O + NAD + RCHO <=> Fatty acid + NADH + 2 H+ | cytosol | 1.2.1.3, 1.2.1.5 | nml:Namu_1348 or tfu:Tfu_0744 or actw:F7P10_05025 or rop:ROP_pROB01-04030 or mll:B1R94_21535 or mtua:CSH63_13345 or roa:Pd630_LPD04390 or mva:Mvan_0904 or actw:F7P10_25560 or amyc:CU254_22060 or abai:IMCC26256_111342 | -
rxn03254_c: cis,cis-3,6-Dodecadienoyl-CoA delta3-cis-delta2-trans-isomerase | cis,cis-3,6-Dodecadienoyl-CoA <=> trans,cis-Lauro-2,6-dienoyl-CoA | cytosol | 5.3.3.8 | actw:F7P10_36945 | -